AGORA2 uncultured Ruminococcus sp ERR1022393: Pyruvate metabolism
Organism: uncultured Ruminococcus sp ERR1022393
17 reactions and 37 genes.

- Aminoacetaldehyde + Water + Nicotinamide adenine dinucleotide ⇌ Glycine + 2 proton + Nicotinamide adenine dinucleotide - reduced in the cytosol. aldehyde dehydrogenase (aminoacetaldehyde, nad[c]) (EC 1.2.1.3), encoded by uncultured_Ruminococcus_sp_ERR1022393.RAST.CDS.988. MetaNetX MNXR27865.
- Acetaldehyde + Coenzyme A + Nicotinamide adenine dinucleotide ⇌ Acetyl-CoA + proton + Nicotinamide adenine dinucleotide - reduced in the cytosol. acetaldehyde dehydrogenase (acetylating) (EC 1.2.1.10), encoded by uncultured_Ruminococcus_sp_ERR1022393.RAST.CDS.1708 or (uncultured_Ruminococcus_sp_ERR1022393.RAST.CDS.1708 or uncultured_Ruminococcus_sp_ERR1022393.RAST.CDS.3342 or uncultured_Ruminococcus_sp_ERR1022393.RAST.CDS.2654). MetaNetX MNXR353.
- Acetyl-CoA + Carboxybiotin-carboxyl-carrier protein → Holocarboxylase (biotin covalent bound to Lys residue of apoC) + Malonyl-CoA in the cytosol. Acetyl-CoA:carbon-dioxide ligase (ADP-forming) (EC 6.4.1.2), encoded by (uncultured_Ruminococcus_sp_ERR1022393.RAST.CDS.4118 or uncultured_Ruminococcus_sp_ERR1022393.RAST.CDS.5802 or uncultured_Ruminococcus_sp_ERR1022393.RAST.CDS.5228) and (uncultured_Ruminococcus_sp_ERR1022393.RAST.CDS.4117 or uncultured_Ruminococcus_sp_ERR1022393.RAST.CDS.5228 or uncultured_Ruminococcus_sp_ERR1022393.RAST.CDS.5803). MetaNetX MNXR48676.
- Acetyl-CoA + Carbon dioxide + Reduced ferredoxin ⇌ Coenzyme A + Oxidized ferredoxin + proton + Pyruvate in the cytosol. Pyruvate-flavodoxin oxidoreductase (EC 1.2.7.-) (EC 1.2.7.1), encoded by uncultured_Ruminococcus_sp_ERR1022393.RAST.CDS.1517 or uncultured_Ruminococcus_sp_ERR1022393.RAST.CDS.1874. MetaNetX MNXR84837.
- 2-Oxobutanoate + proton + Pyruvate → (S)-2-Aceto-2-hydroxybutanoate + Carbon dioxide in the cytosol. 2-aceto-2-hydroxybutanoate synthase (EC 2.2.1.6), encoded by (uncultured_Ruminococcus_sp_ERR1022393.RAST.CDS.296 or uncultured_Ruminococcus_sp_ERR1022393.RAST.CDS.1622 or uncultured_Ruminococcus_sp_ERR1022393.RAST.CDS.4960 or uncultured_Ruminococcus_sp_ERR1022393.RAST.CDS.2849) or (uncultured_Ruminococcus_sp_ERR1022393.RAST.CDS.4961 or uncultured_Ruminococcus_sp_ERR1022393.RAST.CDS.1621 or uncultured_Ruminococcus_sp_ERR1022393.RAST.CDS.297). MetaNetX MNXR76182.
- D-lactate + Nicotinamide adenine dinucleotide ⇌ proton + Nicotinamide adenine dinucleotide - reduced + Pyruvate in the cytosol. D-Lactate Dehydrogenase (EC 1.1.1.28), encoded by uncultured_Ruminococcus_sp_ERR1022393.RAST.CDS.3007. Rhea 16372; KEGG R00704; MetaNetX MNXR101037.
- Coenzyme A + Pyruvate → Acetyl-CoA + Formate in the cytosol. pyruvate formate lyase (EC 2.3.1.54), encoded by uncultured_Ruminococcus_sp_ERR1022393.RAST.CDS.5926 or uncultured_Ruminococcus_sp_ERR1022393.RAST.CDS.3781 or uncultured_Ruminococcus_sp_ERR1022393.RAST.CDS.1663 or uncultured_Ruminococcus_sp_ERR1022393.RAST.CDS.985 or uncultured_Ruminococcus_sp_ERR1022393.RAST.CDS.5928 or uncultured_Ruminococcus_sp_ERR1022393.RAST.CDS.5106 or uncultured_Ruminococcus_sp_ERR1022393.RAST.CDS.4170 or uncultured_Ruminococcus_sp_ERR1022393.RAST.CDS.2215 or uncultured_Ruminococcus_sp_ERR1022393.RAST.CDS.4844. MetaNetX MNXR4175.
- Acetate + ATP ⇌ Acetyl phosphate + ADP in the cytosol. acetate kinase (EC 2.7.2.1), encoded by uncultured_Ruminococcus_sp_ERR1022393.RAST.CDS.1080 or uncultured_Ruminococcus_sp_ERR1022393.RAST.CDS.3806. MetaNetX MNXR390.
- D-Glyceraldehyde + proton + Nicotinamide adenine dinucleotide - reduced ⇌ Glycerol + Nicotinamide adenine dinucleotide in the cytosol. alcohol dehydrogenase (glycerol) (EC 1.1.1.1), encoded by uncultured_Ruminococcus_sp_ERR1022393.RAST.CDS.3342 or uncultured_Ruminococcus_sp_ERR1022393.RAST.CDS.2654 or uncultured_Ruminococcus_sp_ERR1022393.RAST.CDS.1708. MetaNetX MNXR68334.
- proton + Nicotinamide adenine dinucleotide - reduced + Propanal ⇌ Nicotinamide adenine dinucleotide + 1-Propanol in the cytosol. alcohol dehydrogenase Propanal, encoded by uncultured_Ruminococcus_sp_ERR1022393.RAST.CDS.1708 or uncultured_Ruminococcus_sp_ERR1022393.RAST.CDS.3342 or uncultured_Ruminococcus_sp_ERR1022393.RAST.CDS.2654.
- glycerone + Phosphoenolpyruvate → Dihydroxyacetone phosphate + Pyruvate in the cytosol. Dihydroxyacetone phosphotransferase (EC 2.7.1.121), encoded by uncultured_Ruminococcus_sp_ERR1022393.RAST.CDS.427. MetaNetX MNXR1539.
- Dihydroxyacetone phosphate → methylglyoxal + hydrogenphosphate in the cytosol. Methylglyoxal Synthase (EC 4.2.3.3), encoded by uncultured_Ruminococcus_sp_ERR1022393.RAST.CDS.4734 or uncultured_Ruminococcus_sp_ERR1022393.RAST.CDS.5621. Rhea 17940; KEGG R01016; MetaNetX MNXR101551.
- Reduced glutathione + methylglyoxal → (R)-S-lactoylglutathionate(1-) in the cytosol. Lactoylglutathione Lyase (EC 4.4.1.5), encoded by uncultured_Ruminococcus_sp_ERR1022393.RAST.CDS.1169. Rhea 19072; KEGG R02530; MetaNetX MNXR100355.
- D-lactate + Ubiquinone-8 → Pyruvate + Ubiquinol-8 in the cytosol. D-lactate dehydrogenase (EC 1.1.2.4), encoded by uncultured_Ruminococcus_sp_ERR1022393.RAST.CDS.3007. MetaNetX MNXR69308.
- L-lactate + Ubiquinone-8 → Pyruvate + Ubiquinol-8 in the cytosol. L-Lactate dehydrogenase (ubiquinone) (EC 1.1.2.3), encoded by uncultured_Ruminococcus_sp_ERR1022393.RAST.CDS.4101. MetaNetX MNXR55668.
- L-lactate + Menaquinone 8 → Menaquinol 8 + Pyruvate in the cytosol. L-Lactate dehydrogenase (menaquinone) (EC 1.1.2.3), encoded by uncultured_Ruminococcus_sp_ERR1022393.RAST.CDS.4101. MetaNetX MNXR69304.
- L-malate + Nicotinamide adenine dinucleotide phosphate → Carbon dioxide + Nicotinamide adenine dinucleotide phosphate - reduced + Pyruvate in the cytosol. Malic Enzyme (NADP) (EC 1.1.1.40), encoded by uncultured_Ruminococcus_sp_ERR1022393.RAST.CDS.3926 or uncultured_Ruminococcus_sp_ERR1022393.RAST.CDS.4508. Rhea 18256; KEGG R00216; MetaNetX MNXR101443.